Pantothenate and CoA biosynthesis - Planococcus sp. MB-3u-03
KEGG pathway plx00770
Organism: Planococcus sp. MB-3u-03 (Prokaryotes > Bacteria > Bacilli > Planococcus)
Genes are placed on KEGG's reference pathway by orthology. The organism may not use every step.
Class: Metabolism > Metabolism of cofactors and vitamins

[Pantothenate biosynthesis, valine/L-aspartate => pantothenate (module M00119, complete in this genome)]
1. L-Valine <=> 3-Methyl-2-oxobutanoic acid. L-Valine + 2-Oxoglutarate <=> 3-Methyl-2-oxobutanoic acid + L-Glutamate (R01214, EC 2.6.1.42). Catalysed by branched-chain amino acid aminotransferase: CW734_17610, CW734_01800.
2. 3-Methyl-2-oxobutanoic acid => 2-Dehydropantoate. 5,10-Methylenetetrahydrofolate + 3-Methyl-2-oxobutanoic acid + H2O <=> Tetrahydrofolate + 2-Dehydropantoate (R01226, EC 2.1.2.11). Catalysed by 3-methyl-2-oxobutanoate hydroxymethyltransferase: panB (CW734_17470).
3. 2-Dehydropantoate <=> (R)-Pantoate. (R)-Pantoate + NADP+ <=> 2-Dehydropantoate + NADPH + H+ (R02472, EC 1.1.1.169). Catalysed by 2-dehydropantoate 2-reductase: CW734_05830, CW734_11675, CW734_02935.
4. New starting compound: L-Aspartate => beta-Alanine. L-Aspartate <=> beta-Alanine + CO2 (R00489, EC 4.1.1.11). Catalysed by aspartate 1-decarboxylase: panD (CW734_10590).
5. (R)-Pantoate + beta-Alanine => Pantothenate. ATP + (R)-Pantoate + beta-Alanine <=> AMP + Diphosphate + Pantothenate (R02473, EC 6.3.2.1). Catalysed by pantoate--beta-alanine ligase: CW734_10595.

[Further reactions]
- D-4'-Phosphopantothenate => (R)-4'-Phosphopantothenoyl-L-cysteine. CTP + D-4'-Phosphopantothenate + L-Cysteine <=> CMP + Diphosphate + (R)-4'-Phosphopantothenoyl-L-cysteine (R04231, EC 6.3.2.5). Catalysed by phosphopantothenoylcysteine decarboxylase / phosphopantothenate---cysteine ligase: coaBC (CW734_11470).
- (R)-4'-Phosphopantothenoyl-L-cysteine => Pantetheine 4'-phosphate. (R)-4'-Phosphopantothenoyl-L-cysteine <=> Pantetheine 4'-phosphate + CO2 (R03269, EC 4.1.1.36). Catalysed by phosphopantothenoylcysteine decarboxylase / phosphopantothenate---cysteine ligase: coaBC.
- Pantothenate => D-4'-Phosphopantothenate. ATP + Pantothenate <=> ADP + D-4'-Phosphopantothenate (R03018, EC 2.7.1.33). Catalysed by type III pantothenate kinase: CW734_01525; type II pantothenate kinase: CW734_02645.
- Dephospho-CoA => CoA. ATP + Dephospho-CoA <=> ADP + CoA (R00130, EC 2.7.1.24). Catalysed by dephospho-CoA kinase: CW734_08075.
- 3-Aminopropanal => beta-Alanine. 3-Aminopropanal + NAD+ + H2O <=> beta-Alanine + NADH + H+ (R00904, EC 1.2.1.3). Catalysed by aldehyde dehydrogenase (NAD+): CW734_04405, CW734_12100.
- CoA + Apo-[acyl-carrier protein] => Acyl-carrier protein + Adenosine 3',5'-bisphosphate. CoA + Apo-[acyl-carrier protein] <=> Adenosine 3',5'-bisphosphate + Acyl-carrier protein (R01625, EC 2.7.8.7). Catalysed by holo-[acyl-carrier protein] synthase: CW734_03860.
- Pyruvate => (S)-2-Acetolactate. (S)-2-Acetolactate + CO2 <=> 2 Pyruvate (R00226, EC 2.2.1.6). Catalysed by acetolactate synthase I/II/III large subunit: ilvB (CW734_01805); acetolactate synthase I/III small subunit: CW734_01810.
- (S)-2-Acetolactate => (R)-2,3-Dihydroxy-3-methylbutanoate. (R)-2,3-Dihydroxy-3-methylbutanoate + NADP+ <=> (S)-2-Acetolactate + NADPH + H+ (R04439, EC 1.1.1.86). Catalysed by ketol-acid reductoisomerase: CW734_01815.
- (R)-2,3-Dihydroxy-3-methylbutanoate => 3-Methyl-2-oxobutanoic acid. (R)-2,3-Dihydroxy-3-methylbutanoate <=> 3-Methyl-2-oxobutanoic acid + H2O (R04441, EC 4.2.1.9). Catalysed by dihydroxy-acid dehydratase: ilvD (CW734_05935).
- Pantetheine => Pantetheine 4'-phosphate. ATP + Pantetheine <=> ADP + Pantetheine 4'-phosphate (R02971, EC 2.7.1.33). Catalysed by type III pantothenate kinase: CW734_01525; type II pantothenate kinase: CW734_02645.
- N-((R)-Pantothenoyl)-L-cysteine => (R)-4'-Phosphopantothenoyl-L-cysteine. ATP + N-((R)-Pantothenoyl)-L-cysteine <=> ADP + (R)-4'-Phosphopantothenoyl-L-cysteine (R04391, EC 2.7.1.33). Catalysed by type III pantothenate kinase: CW734_01525; type II pantothenate kinase: CW734_02645.

[Modules complete in this genome]
- Valine/isoleucine biosynthesis, pyruvate => valine / 2-oxobutanoate => isoleucine (M00019)
- Pantothenate biosynthesis, valine/L-aspartate => pantothenate (M00119)
